One subsystem of Leaf220 (apachecolab/GEM-Generation-Pipeline), a genome-scale metabolic model of an organism or community that the file does not name: 16 reactions and 17 genes.

- ATP + 5-Phospho-alpha-D-ribose 1-diphosphate → Diphosphate + 1-(5-Phosphoribosyl)-ATP in the cytosol. ATP phosphoribosyltransferase (EC 2.4.2.17), encoded by WP_055840250.1 or (WP_055838718.1 and WP_055840250.1). Rhea 18473, 18474; MetaNetX MNXR153056.
- H_2O + 1-(5-Phosphoribosyl)-ATP → H+ + Diphosphate + 1-(5-Phosphoribosyl)-AMP in the cytosol. Phosphoribosyl-ATP pyrophosphatase (EC 3.6.1.31), encoded by WP_055840204.1 or WP_055840206.1. Rhea 22828, 22829; MetaNetX MNXR146120.
- H_2O + 1-(5-Phosphoribosyl)-AMP → 1-(5-Phosphoribosyl)-5-[(5-phosphoribosylamino)methylideneamino]imidazole-4-carboxamide in the cytosol. Phosphoribosyl-AMP cyclohydrolase (EC 3.5.4.19), encoded by WP_055840206.1. Rhea 20049, 20050; MetaNetX MNXR146118.
- 1-(5-Phosphoribosyl)-5-[(5-phosphoribosylamino)methylideneamino]imidazole-4-carboxamide ⇌ 5-[(5-phospho-1-deoxyribulos-1-ylamino)methylideneamino]-1-(5-phosphoribosyl)imidazole-4-carboxamide in the cytosol. 1-(5-phosphoribosyl)-5-[(5-phosphoribosylamino)methylideneamino)imidazole-4-carboxamide isomerase (EC 5.3.1.16), encoded by WP_055840244.1. Rhea 15469, 15470; KEGG R04640; MetaNetX MNXR103169.
- L-Glutamine + 5-[(5-phospho-1-deoxyribulos-1-ylamino)methylideneamino]-1-(5-phosphoribosyl)imidazole-4-carboxamide → 5-Amino-1-(5-Phospho-D-ribosyl)imidazole-4-carboxamide + D-erythro-1-(Imidazol-4-yl)glycerol 3-phosphate + L-Glutamate + H+ in the cytosol. Imidazole-glycerol-3-phosphate synthase (EC 2.4.2.-, 4.1.3.-), encoded by WP_055840222.1 or WP_055840246.1 or (WP_055840222.1 and WP_055840246.1). Rhea 24793, 24794; KEGG R04558; MetaNetX MNXR188249.
- D-erythro-1-(Imidazol-4-yl)glycerol 3-phosphate → H_2O + 3-(Imidazol-4-yl)-2-oxopropyl phosphate in the cytosol. Imidazoleglycerol-phosphate dehydratase (EC 4.2.1.19), encoded by WP_055840247.1. Rhea 11040, 11041; KEGG R03457; MetaNetX MNXR100813.
- N-Formimidoyl-L-glutamate + H_2O → Formamide + L-Glutamate in the cytosol. Formimidoylglutamase (EC 3.5.3.8), no gene assigned. Rhea 22492, 22493; KEGG R02285; MetaNetX MNXR99593.
- L-Glutamate + 3-(Imidazol-4-yl)-2-oxopropyl phosphate → 2-Oxoglutarate + L-Histidinol phosphate in the cytosol. Histidinol-phosphate transaminase (EC 2.6.1.9), encoded by WP_055834398.1 or WP_055840248.1. Rhea 23744, 23745; KEGG R03243; MetaNetX MNXR95852.
- L-Glutamate + 3-(Imidazol-4-yl)-2-oxopropyl phosphate ⇌ 2-Oxoglutarate + L-Histidinol phosphate in the cytosol. Histidinol phosphate transaminase (EC 2.6.1.9), encoded by WP_055835752.1. Rhea 23744, 23745; KEGG R03243; MetaNetX MNXR95852.
- H_2O + L-Histidinol phosphate → L-Histidinol + Phosphate in the cytosol. Histidinol-phosphatase (EC 3.1.3.15), encoded by WP_055843288.1. Rhea 14465, 14466; KEGG R03013; MetaNetX MNXR100642.
- H_2O + L-Histidinol + 2 NAD+ → 3 H+ + L-Histidine + 2 NADH in the cytosol. Histidinol dehydrogenase, cytosol (EC 1.1.1.23), encoded by WP_055840249.1. Rhea 20641, 20642; KEGG R01158; MetaNetX MNXR100587.
- L-Histidine → Ammonium + Urocanate in the cytosol. Histidase r (EC 4.3.1.3), encoded by WP_055836182.1. Rhea 21232, 21233; MetaNetX MNXR191119.
- H_2O + Urocanate → 4-Imidazolone-5-propanoate in the cytosol. Urocanase (EC 4.2.1.49), encoded by WP_055835776.1. Rhea 13101, 13102; MetaNetX MNXR192047.
- 4-Imidazolone-5-propanoate + H_2O → N-Formimidoyl-L-glutamate in the cytosol. Imidazolonepropionase (EC 3.5.2.7), encoded by WP_055835765.1. Rhea 23660, 23661; KEGG R02288; MetaNetX MNXR145318.
- H_2O + L-Histidinol + 2 NAD+ → 3 H+ + L-Histidine + 2 NADH in the cytosol. Histidinol dehydrogenase (EC 1.1.1.23), encoded by WP_055840249.1. Rhea 20641, 20642; KEGG R01158; MetaNetX MNXR100587.
- N-Formyl-L-glutamate + H_2O → Formate + L-Glutamate + H+ in the cytosol. N-Formyl-L-glutamate amidohydrolase (EC 3.5.1.68), encoded by WP_055835970.1. Rhea 12476, 12477; KEGG R00525; MetaNetX MNXR101945.

Subsystem: Histidine metabolism